BF_BR_Cellulose (itsamit/BovineGut): Arginine and proline metabolism
Organism: an organism or community that the file does not name
43 reactions and 29 genes.
The model file names no subsystems; reactions are grouped by the subsystem or pathway that their identifiers have in BiGG, VMH, KEGG or MetaCyc, so a group may be only a fragment of its pathway.

1. ATP:L-glutamate 5-phosphotransferase (rxn00179_c0br), EC 2.7.2.11
   L-Glutamate + ATP <-> L-Glutamyl 5-phosphate + ADP  (c0br)
   Genes: fig|6666666.1104739.peg.1701

2. L glutamate 5 semialdehyde NADP plus 5 oxidoreductase phosphorylating (rxn02373_c0br), EC 1.2.1.41
   NADPH + H+ + L-Glutamyl 5-phosphate -> NADP + Phosphate + L-Glutamate5-semialdehyde  (c0br)
   Genes: fig|6666666.1104739.peg.339

3. L-glutamate 5-semialdehyde dehydratase (spontaneous) (rxn02374_c0br)
   L-Glutamate5-semialdehyde -> 1-Pyrroline-5-carboxylate + H2O + H+  (c0br)
   Genes: unknown gene

4. L-Proline:NADP+ 5-oxidoreductase (rxn00931_c0br), EC 1.5.1.2
   NADP + L-Proline <-> NADPH + 2 H+ + 1-Pyrroline-5-carboxylate  (c0br)
   Genes: fig|6666666.1104739.peg.21

5. L-Proline:NAD+ 5-oxidoreductase (rxn00929_c0br), EC 1.5.1.2
   NAD + L-Proline <-> NADH + 2 H+ + 1-Pyrroline-5-carboxylate  (c0br)
   Genes: fig|6666666.1104739.peg.21

6. Acetyl-CoA:L-glutamate N-acetyltransferase (rxn00192_c0br), EC 2.3.1.1
   L-Glutamate + Acetyl-CoA -> N-Acetyl-L-glutamate + H+ + CoA  (c0br)
   Genes: fig|6666666.1104739.peg.311

7. ATP:N-acetyl-L-glutamate 5-phosphotransferase (rxn01917_c0br), EC 2.7.2.8
   ATP + N-Acetyl-L-glutamate <-> ADP + n-acetylglutamyl-phosphate  (c0br)

8. N acetyl L glutamate 5 semialdehyde NADP plus 5 oxidoreductase phosphrylating (rxn02465_c0br), EC 1.2.1.38
   n-acetylglutamyl-phosphate + NADPH + H+ -> 2-Acetamido-5-oxopentanoate + NADP + Phosphate  (c0br)
   Genes: fig|6666666.1104739.peg.310

9. N2-Acetyl-L-ornithine:2-oxoglutarate aminotransferase (rxn01637_c0br), EC 2.6.1.11
   L-Glutamate + 2-Acetamido-5-oxopentanoate -> 2-Oxoglutarate + N-Acetylornithine  (c0br)

10. N2-Acetyl-L-ornithine:L-glutamate N-acetyltransferase (rxn01636_c0br), EC 2.3.1.35
   N-Acetylornithine + L-Glutamate -> Ornithine + N-Acetyl-L-glutamate  (c0br)
   Genes: fig|6666666.1104739.peg.311

11. L ornithine carboxy lyase putrescine forming (rxn00470_c0br), EC 4.1.1.17
   Ornithine + H+ -> Putrescine + CO2  (c0br)
   Genes: fig|6666666.1104739.peg.1424

12. L Arginine 4 aminobutanoate amidinotransferase (rxn01461_c0br), EC 2.1.4.1
   L-Arginine + GABA <-> 4-Guanidinobutanoate + Ornithine  (c0br)
   Genes: fig|6666666.1104739.peg.395

13. Carbamoyl-phosphate:L-ornithine carbamoyltransferase (rxn01019_c0br), EC 2.1.3.3
   Ornithine + Carbamoylphosphate -> Phosphate + H+ + Citrulline  (c0br)
   Genes: fig|6666666.1104739.peg.314

14. N-acetyl-L-citrulline amidohydrolase (rxn15972_c0br), EC 3.5.1.16
   H2O + N-Acetyl-L-citrulline <-> Acetate + Citrulline  (c0br)

15. carbamoyl-phosphate:N2-acetyl-L-ornithine carbamoyltransferase (rxn05012_c0br), EC 2.1.3.9
   Carbamoylphosphate + N-Acetylornithine -> N-Acetyl-L-citrulline + Phosphate + H+  (c0br)
   Genes: fig|6666666.1104739.peg.396

16. 1-Pyrroline-4-hydroxy-2-carboxylate aminohydrolase (decyclizing) (rxn01635_c0br), EC 3.5.4.22
   2,5-Dioxopentanoate + NH3 -> 1-Pyrroline-4-hydroxy-2-carboxylate + H2O + H+  (c0br)
   Genes: fig|6666666.1104739.peg.857

17. gamma-glutamyl-gamma aminobutyric acid dehydrogenase (rxn05127_c0br), EC 1.2.1.-
   gamma-glutamyl-gamma-butyraldehyde + H2O + NADP -> gamma-Glutamyl-GABA + NADPH + 2 H+  (c0br)
   Genes: fig|6666666.1104739.peg.1038

18. 4-aminobutanal:NAD+ 1-oxidoreductase (rxn01851_c0br), EC 1.2.1.-, 1.2.1.19, 1.2.1.3
   4-Aminobutanal + H2O + NAD -> NADH + 2 H+ + GABA  (c0br)
   Genes: fig|6666666.1104739.peg.1038

19. rxn05126 (rxn05126_c0br), EC 1.2.1.-
   H2O + NAD + gamma-glutamyl-gamma-butyraldehyde -> NADH + 2 H+ + gamma-Glutamyl-GABA  (c0br)
   Genes: fig|6666666.1104739.peg.1038

20. Urea-1-carboxylate amidohydrolase (rxn00002_c0br), EC 3.5.1.54
   H2O + 3 H+ + Allophanate -> 2 CO2 + 2 NH3  (c0br)
   Genes: (fig|6666666.1104739.peg.1859) and (fig|6666666.1104739.peg.1859)

21. L-Arginine amidinohydrolase (rxn00394_c0br), EC 3.5.3.1
   H2O + L-Arginine -> Ornithine + Urea  (c0br)

22. ATP:L-glutamate 5-phosphotransferase (rxn00179_c0bf), EC 2.7.2.11
   L-Glutamate + ATP <-> L-Glutamyl 5-phosphate + ADP  (c0bf)
   Genes: fig|6666666.1032887.peg.59

23. L glutamate 5 semialdehyde NADP plus 5 oxidoreductase phosphorylating (rxn02373_c0bf), EC 1.2.1.41
   NADPH + H+ + L-Glutamyl 5-phosphate -> NADP + Phosphate + L-Glutamate5-semialdehyde  (c0bf)
   Genes: fig|6666666.1032887.peg.4051

24. L-glutamate 5-semialdehyde dehydratase (spontaneous) (rxn02374_c0bf)
   L-Glutamate5-semialdehyde -> 1-Pyrroline-5-carboxylate + H2O + H+  (c0bf)
   Genes: unknown gene

25. L-Proline:NADP+ 5-oxidoreductase (rxn00931_c0bf), EC 1.5.1.2
   NADP + L-Proline <-> NADPH + 2 H+ + 1-Pyrroline-5-carboxylate  (c0bf)
   Genes: fig|6666666.1032887.peg.3006

26. L-Proline:NAD+ 5-oxidoreductase (rxn00929_c0bf), EC 1.5.1.2
   NAD + L-Proline <-> NADH + 2 H+ + 1-Pyrroline-5-carboxylate  (c0bf)
   Genes: fig|6666666.1032887.peg.3006

27. L-Ornithine:2-oxo-acid aminotransferase (rxn00467_c0bf), EC 2.6.1.13
   L-Glutamate + L-Glutamate5-semialdehyde -> 2-Oxoglutarate + Ornithine  (c0bf)
   Genes: unknown gene

28. N2-Acetyl-L-ornithine:L-glutamate N-acetyltransferase (rxn01636_c0bf), EC 2.3.1.35
   N-Acetylornithine + L-Glutamate <-> Ornithine + N-Acetyl-L-glutamate  (c0bf)
   Genes: fig|6666666.1032887.peg.2484

29. L ornithine carboxy lyase putrescine forming (rxn00470_c0bf), EC 4.1.1.17
   Ornithine + H+ -> Putrescine + CO2  (c0bf)
   Genes: fig|6666666.1032887.peg.2964 or fig|6666666.1032887.peg.3898 or fig|6666666.1032887.peg.920

30. Carbamoyl-phosphate:L-ornithine carbamoyltransferase (rxn01019_c0bf), EC 2.1.3.3
   Ornithine + Carbamoylphosphate -> Phosphate + H+ + Citrulline  (c0bf)
   Genes: fig|6666666.1032887.peg.2840

31. Acetyl-CoA:L-glutamate N-acetyltransferase (rxn00192_c0bf), EC 2.3.1.1
   Acetyl-CoA + L-Glutamate -> N-Acetyl-L-glutamate + CoA + H+  (c0bf)
   Genes: fig|6666666.1032887.peg.2484

32. Creatinine iminohydrolase (rxn02090_c0bf), EC 3.5.4.1, 3.5.4.21
   Creatinine + H2O + H+ <-> N-Methylhydantoin + NH3  (c0bf)
   Genes: fig|6666666.1032887.peg.4036

33. 1-Pyrroline-4-hydroxy-2-carboxylate aminohydrolase (decyclizing) (rxn01635_c0bf), EC 3.5.4.22
   2,5-Dioxopentanoate + NH3 -> 1-Pyrroline-4-hydroxy-2-carboxylate + H2O + H+  (c0bf)
   Genes: fig|6666666.1032887.peg.4034

34. gamma-glutamyl-gamma aminobutyric acid dehydrogenase (rxn05127_c0bf), EC 1.2.1.-
   gamma-glutamyl-gamma-butyraldehyde + H2O + NADP -> gamma-Glutamyl-GABA + NADPH + 2 H+  (c0bf)
   Genes: fig|6666666.1032887.peg.18

35. L-Arginine iminohydrolase (rxn00395_c0bf), EC 3.5.3.6
   H2O + L-Arginine -> Citrulline + NH3  (c0bf)
   Genes: fig|6666666.1032887.peg.3588 or fig|6666666.1032887.peg.3588

36. L arginine carboxy lyase agmatine forming (rxn00405_c0bf), EC 4.1.1.19
   L-Arginine + H+ -> Agmatine + CO2  (c0bf)
   Genes: fig|6666666.1032887.peg.2964 or fig|6666666.1032887.peg.772

37. Agmatine iminohydrolase (rxn01029_c0bf), EC 3.5.3.12
   H2O + Agmatine -> N-Carbamoylputrescine + NH3  (c0bf)
   Genes: fig|6666666.1032887.peg.874

38. L-Arginine amidinohydrolase (rxn00394_c0bf), EC 3.5.3.1
   H2O + L-Arginine -> Ornithine + Urea  (c0bf)
   Genes: fig|6666666.1032887.peg.1537

39. 4-Aminobutyraldehyde:NAD+ oxidoreductase (rxn01459_c0bf), EC 1.2.1.3
   4-Aminobutanal + H2O + NADP -> GABA + NADPH + 2 H+  (c0bf)
   Genes: fig|6666666.1032887.peg.4136

40. 4-aminobutanal:NAD+ 1-oxidoreductase (rxn01851_c0bf), EC 1.2.1.-, 1.2.1.19, 1.2.1.3
   H2O + NAD + 4-Aminobutanal -> NADH + 2 H+ + GABA  (c0bf)
   Genes: fig|6666666.1032887.peg.4136 or fig|6666666.1032887.peg.18

41. rxn05126 (rxn05126_c0bf), EC 1.2.1.-
   H2O + NAD + gamma-glutamyl-gamma-butyraldehyde -> NADH + 2 H+ + gamma-Glutamyl-GABA  (c0bf)
   Genes: fig|6666666.1032887.peg.18

42. N2-succinyl-L-arginine iminohydrolase (decarboxylating) (rxn02927_c0bf), EC 2.6.1.69, 3.5.3.23
   N2-Succinyl-L-arginine + 2 H2O + 2 H+ -> N2-Succinyl-L-ornithine + CO2 + 2 NH3  (c0bf)
   Genes: fig|6666666.1032887.peg.3588

43. N acetyl L glutamate 5 semialdehyde NADP plus 5 oxidoreductase phosphrylating (rxn02465_c0bf), EC 1.2.1.38
   n-acetylglutamyl-phosphate + NADPH + H+ -> 2-Acetamido-5-oxopentanoate + NADP + Phosphate  (c0bf)
   Genes: fig|6666666.1032887.peg.2482

Genes: fig|6666666.1104739.peg.1701, fig|6666666.1104739.peg.311, fig|6666666.1104739.peg.1424, fig|6666666.1104739.peg.857, fig|6666666.1104739.peg.1038, fig|6666666.1104739.peg.21, fig|6666666.1104739.peg.396, fig|6666666.1104739.peg.395, fig|6666666.1104739.peg.339, fig|6666666.1104739.peg.310, fig|6666666.1104739.peg.1859, fig|6666666.1104739.peg.314, fig|6666666.1032887.peg.59, fig|6666666.1032887.peg.2484, fig|6666666.1032887.peg.4036, fig|6666666.1032887.peg.2964, fig|6666666.1032887.peg.3898, fig|6666666.1032887.peg.920, fig|6666666.1032887.peg.4034, fig|6666666.1032887.peg.18, fig|6666666.1032887.peg.3588, fig|6666666.1032887.peg.772, fig|6666666.1032887.peg.1537, fig|6666666.1032887.peg.3006, fig|6666666.1032887.peg.4136, fig|6666666.1032887.peg.4051, fig|6666666.1032887.peg.2482, fig|6666666.1032887.peg.874, fig|6666666.1032887.peg.2840